Path2Models BMID000000141703: Caprolactam degradation
Organism: Rickettsia prowazekii str. Katsinyian
2 reactions and 1 gene.
The model assigns no subsystems; reactions are grouped by the KEGG pathway of their KEGG reaction, so a group may be only a fragment of its pathway. Arrows are two-way because the pipeline did not curate directions.

reaction | equation | compartment | EC | gene rule | PMID
MNXR60328_i: (S)-3-hydroxyacyl-CoA:NAD+ oxidoreductase | H(+) + NADH(2-) + 3-oxoadipyl-CoA(5-) <-> 3-hydroxyadipyl-CoA + NAD(+) | intracellular | 1.1.1.157, 1.1.1.35 | M9Y_02685 | -
MNXR60329_i: (3S)-3-hydroxyacyl-CoA hydro-lyase | H2O + 2,3-didehydroadipoyl-CoA <-> 3-hydroxyadipyl-CoA | intracellular | 4.2.1.17 | M9Y_02685 | -